One subsystem of 104628.50 (emmamglass/ProbioticsAndWomensHealth), a genome-scale metabolic model of Helicobacter suis: 3 reactions and 3 genes.
The model file names no subsystems; reactions are grouped by the subsystem or pathway that their identifiers have in BiGG, VMH, KEGG or MetaCyc, so a group may be only a fragment of its pathway.
Identifiers like hbi:HBZC1_15270 are KEGG genes, often of other species, which seem to stand in for this genome's matching genes.

1. Acetyl-Coa:Phosphate Acetyltransferase, EC 2.3.1.8
   Phosphate + Acetyl-CoA <=> Acetylphosphate + CoA  (cytosol)
   Genes: hbi:HBZC1_15270

2. Acetate Kinase (Ec:2.7.2.1), EC 2.7.2.15
   ATP + Acetate <=> ADP + Acetylphosphate  (cytosol)
   Genes: hhm:BN341_1290

3. (5-L-Glutamyl)-Peptide:Taurine 5-Glutamyltransferase, EC 2.3.2.2
   Taurine + (5-L-Glutamyl)-peptide <=> 5-Glutamyl-taurine + Peptide  (cytosol)
   Genes: hhm:BN341_4310

Genes: hbi:HBZC1_15270, hhm:BN341_4310, hhm:BN341_1290

Subsystem: Taurine and hypotaurine metabolism